Biosynthesis of vancomycin group antibiotics in Neisseria gonorrhoeae (strain NCCP11945)
Subsystem of Path2Models BMID000000141723, a genome-scale metabolic model of Neisseria gonorrhoeae (strain NCCP11945). It holds 1 reaction and 2 genes.
The model assigns no subsystems; reactions are grouped by the KEGG pathway of their KEGG reaction, so a group may be only a fragment of its pathway. Arrows are two-way because the pipeline did not curate directions.

1. dTDPglucose 4,6-hydro-lyase, EC 4.2.1.46
   H2O + dTDP-4-dehydro-6-deoxy-alpha-D-glucose <-> dTDP-alpha-D-glucose  (intracellular)
   Genes: NGK_2362 or MetaCyc_GJ73_2420_MONOMER

Genes: NGK_2362, MetaCyc_GJ73_2420_MONOMER